One subsystem of AGORA2 Escherichia coli KTE117, a genome-scale metabolic model of Escherichia coli KTE117, version 2.01: 3 reactions and 2 genes.

reaction | equation | compartment | EC | gene rule | PMID
6, 7-Dihydropteridine Reductase | 6,7-dihydrobiopterin + H+ + NADH -> NAD+ + 5,6,7,8-tetrahydrobiopterin | cytosol | 1.5.1.34 | WIG_RS19005 | -
GTP Cyclohydrolase I | GTP + H2O -> 7,8-dihydroneopterin 3-triphosphate(4-) + Formate + H+ | cytosol | 3.5.4.16 | 1169378.3.2304_1.peg | -
NADPH:6, 7-Dihydropteridine Oxidoreductase Ec:1.5.1.34 | 6,7-dihydrobiopterin + H+ + NADPH -> NADP+ + 5,6,7,8-tetrahydrobiopterin | cytosol | - | WIG_RS19005 | -

Genes: WIG_RS19005, 1169378.3.2304_1.peg

Subsystem: Tetrahydrobiopterin metabolism